AGORA 1.03 Bacteroides graminisolvens DSM 19988: Fatty acid synthesis
Organism: Bacteroides graminisolvens DSM 19988
132 reactions and 16 genes.

1. 3-hydroxyacyl-[acyl-carrier-protein] dehydratase (n-C12:1), EC 4.2.1.61
   (R)-3-hydroxy-cis-dodec-5-enoyl-[acyl-carrier protein] -> H2O + trans-3-cis-5-dodecenoyl-[acyl-carrier protein]  (cytosol)

2. enoyl-[acyl-carrier-protein] reductase (NADH) (n-C12:1), EC 1.3.1.9
   H+ + NADH + trans-3-cis-5-dodecenoyl-[acyl-carrier protein] -> cis-dodec-5-enoyl-[acyl-carrier protein] (n-C12:1) + NAD+  (cytosol)

3. 3-oxoacyl-[acyl-carrier-protein] synthase (n-C14:1), EC 2.3.1.41
   cis-dodec-5-enoyl-[acyl-carrier protein] (n-C12:1) + H+ + Malonyl-[acyl-carrier protein] -> 3-oxo-cis-myristol-7-eoyl-[acyl-carrier protein] + acyl carrier protein + CO2  (cytosol)

4. acyl-[acyl-carrier-protein] synthetase  (n-C18:0), EC 6.2.1.20
   acyl carrier protein + ATP + octadecanoate (n-C18:0) -> AMP + Octadecanoyl-ACP (n-C18:0ACP) + Diphosphate  (cytosol)

5. acyl-[acyl-carrier-protein] synthetase  (n-C12:0), EC 6.2.1.
   acyl carrier protein + ATP + laurate -> AMP + Dodecanoyl-ACP (n-C12:0ACP) + Diphosphate  (cytosol)

6. 3-oxoacyl-[acyl-carrier-protein] synthase (n-C14:0), EC 2.3.1.86
   Dodecanoyl-ACP (n-C12:0ACP) + H+ + Malonyl-[acyl-carrier protein] -> 3-Oxotetradecanoyl-[acyl-carrier protein] + acyl carrier protein + CO2  (cytosol)
   Genes: ((g.207058.CDS.1102 or g.207058.CDS.2951) and (g.207058.CDS.2763 or g.207058.CDS.210 or g.207058.CDS.2120)) or g.207058.CDS.2781

7. 3-oxoacyl-[acyl-carrier-protein] reductase (n-C14:0), EC 1.1.1.100, 2.3.1.-, 2.3.1.85
   3-Oxotetradecanoyl-[acyl-carrier protein] + H+ + NADPH <-> (R)-3-Hydroxytetradecanoyl-[acyl-carrier protein] + NADP+  (cytosol)
   Genes: g.207058.CDS.2079 or g.207058.CDS.2417

8. 3-hydroxyacyl-[acyl-carrier-protein] dehydratase (n-C14:0), EC 2.3.1.-, 2.3.1.85, 2.3.1.86
   (R)-3-Hydroxytetradecanoyl-[acyl-carrier protein] -> H2O + trans-Tetradec-2-enoyl-[acyl-carrier protein]  (cytosol)
   Genes: g.207058.CDS.815

9. enoyl-[acyl-carrier-protein] reductase (NADH) (n-C14:0), EC 2.3.1.-
   H+ + NADH + trans-Tetradec-2-enoyl-[acyl-carrier protein] -> Myristoyl-ACP (n-C14:0ACP) + NAD+  (cytosol)
   Genes: g.207058.CDS.648

10. 3-oxoacyl-[acyl-carrier-protein] synthase (n-C16:0), EC 2.3.1.86
   H+ + Malonyl-[acyl-carrier protein] + Myristoyl-ACP (n-C14:0ACP) -> 3-Oxohexadecanoyl-[acyl-carrier protein] + acyl carrier protein + CO2  (cytosol)
   Genes: ((g.207058.CDS.2763 or g.207058.CDS.210 or g.207058.CDS.2120) and (g.207058.CDS.2951 or g.207058.CDS.1102)) or g.207058.CDS.2781

11. 3-oxoacyl-[acyl-carrier-protein] reductase (n-C16:0), EC 1.1.1.100, 2.3.1.-, 2.3.1.85
   3-Oxohexadecanoyl-[acyl-carrier protein] + H+ + NADPH <-> R-3-hydroxypalmitoyl-[acyl-carrier protein] + NADP+  (cytosol)
   Genes: g.207058.CDS.2079 or g.207058.CDS.2417

12. 3-hydroxyacyl-[acyl-carrier-protein] dehydratase (n-C16:0), EC 2.3.1.-, 2.3.1.85, 2.3.1.86
   R-3-hydroxypalmitoyl-[acyl-carrier protein] -> H2O + trans-Hexadec-2-enoyl-[acyl-carrier protein]  (cytosol)
   Genes: g.207058.CDS.815

13. enoyl-[acyl-carrier-protein] reductase (NADH) (n-C16:0), EC 1.3.1.9
   H+ + NADH + trans-Hexadec-2-enoyl-[acyl-carrier protein] -> NAD+ + Palmitoyl-ACP (n-C16:0ACP)  (cytosol)
   Genes: g.207058.CDS.648

14. 3-oxoacyl-[acyl-carrier-protein] synthase (n-C18:0), EC 2.3.1.41
   H+ + Malonyl-[acyl-carrier protein] + Palmitoyl-ACP (n-C16:0ACP) -> 3-Oxooctadecanoyl-[acyl-carrier protein] + acyl carrier protein + CO2  (cytosol)
   Genes: (g.207058.CDS.2951 or g.207058.CDS.1102) and (g.207058.CDS.2120 or g.207058.CDS.210 or g.207058.CDS.2763)

15. 3-oxoacyl-[acyl-carrier-protein] reductase (n-C18:0), EC 1.1.1.100
   3-Oxooctadecanoyl-[acyl-carrier protein] + H+ + NADPH <-> (R)-3-Hydroxyoctadecanoyl-[acyl-carrier protein] + NADP+  (cytosol)
   Genes: g.207058.CDS.2417 or g.207058.CDS.2079

16. 3-hydroxyacyl-[acyl-carrier-protein] dehydratase (n-C18:0), EC 2.3.1.-, 4.2.1.-, 4.2.1.61
   (R)-3-Hydroxyoctadecanoyl-[acyl-carrier protein] -> H2O + trans-octadec-2-enoyl-[acyl-carrier protein]  (cytosol)
   Genes: g.207058.CDS.815

17. enoyl-[acyl-carrier-protein] reductase (NADH) (n-C18:0), EC 1.3.1.9
   H+ + NADH + trans-octadec-2-enoyl-[acyl-carrier protein] -> NAD+ + Octadecanoyl-ACP (n-C18:0ACP)  (cytosol)
   Genes: g.207058.CDS.648

18. 3-hydroxy-palmetoyl-ACP synthesis
   2 H+ + Malonyl-[acyl-carrier protein] + Myristoyl-ACP (n-C14:0ACP) + NADPH -> R-3-hydroxypalmitoyl-[acyl-carrier protein] + acyl carrier protein + CO2 + NADP+  (cytosol)

19. 3-hydroxy-myristoyl-ACP synthesis
   Dodecanoyl-ACP (n-C12:0ACP) + 2 H+ + Malonyl-[acyl-carrier protein] + NADPH -> (R)-3-Hydroxytetradecanoyl-[acyl-carrier protein] + acyl carrier protein + CO2 + NADP+  (cytosol)

20. 3-hydroxyacyl-[acyl-carrier-protein] dehydratase (n-C14:1), EC 4.2.1.61
   (R)-3-hydroxy-cis-myristol-7-eoyl-[acyl-carrier protein] -> H2O + trans-3-cis-7-myristoleoyl-[acyl-carrier protein]  (cytosol)

21. enoyl-[acyl-carrier-protein] reductase (NADH) (n-C14:1), EC 1.3.1.9
   H+ + NADH + trans-3-cis-7-myristoleoyl-[acyl-carrier protein] -> NAD+ + cis-tetradec-7-enoyl-[acyl-carrier protein] (n-C14:1)  (cytosol)

22. 3-oxoacyl-[acyl-carrier-protein] synthase (n-C16:1), EC 2.3.1.41
   H+ + Malonyl-[acyl-carrier protein] + cis-tetradec-7-enoyl-[acyl-carrier protein] (n-C14:1) -> 3-oxo-cis-palm-9-eoyl-[acyl-carrier protein] + acyl carrier protein + CO2  (cytosol)

23. 3-hydroxyacyl-[acyl-carrier-protein] dehydratase (n-C16:1), EC 4.2.1.61
   (R)-3-hydroxy-cis-palm-9-eoyl-[acyl-carrier protein] -> H2O + trans-3-cis-9-palmitoleoyl-[acyl-carrier protein]  (cytosol)

24. enoyl-[acyl-carrier-protein] reductase (NADH) (n-C16:1), EC 1.3.1.9
   H+ + NADH + trans-3-cis-9-palmitoleoyl-[acyl-carrier protein] -> cis-hexadec-9-enoyl-[acyl-carrier protein] (n-C16:1) + NAD+  (cytosol)

25. 3-oxoacyl-[acyl-carrier-protein] synthase (n-C18:1), EC 2.3.1.179
   H+ + cis-hexadec-9-enoyl-[acyl-carrier protein] (n-C16:1) + Malonyl-[acyl-carrier protein] -> 3-oxo-cis-vacc-11-enoyl-[acyl-carrier protein] + acyl carrier protein + CO2  (cytosol)

26. 3-hydroxyacyl-[acyl-carrier-protein] dehydratase (n-C18:1), EC 4.2.1.61
   (R)-3-hydroxy-cis-vacc-11-enoyl-[acyl-carrier protein] -> H2O + trans-3-cis-11-vacceoyl-[acyl-carrier protein]  (cytosol)

27. enoyl-[acyl-carrier-protein] reductase (NADH) (n-C18:1), EC 1.3.1.9
   H+ + NADH + trans-3-cis-11-vacceoyl-[acyl-carrier protein] -> NAD+ + cis-octadec-11-enoyl-[acyl-carrier protein] (n-C18:1)  (cytosol)

28. 3-oxoacyl-[acyl-carrier-protein] synthase (n-C12:1), EC 2.3.1.41
   cis-dec-3-enoyl-[acyl-carrier protein] (n-C10:1) + H+ + Malonyl-[acyl-carrier protein] -> 3-oxo-cis-dodec-5-enoyl-[acyl-carrier protein] + acyl carrier protein + CO2  (cytosol)

29. 2-methylpropionyl-ACPmalonyl-[acyl-carrier-protein] C-acyltransferase (decarboxylating)
   2-methylpropionyl-ACP,isobutyryl-ACP + H+ + Malonyl-[acyl-carrier protein] -> 4-methyl-3-oxo-pentanoyl-ACP + acyl carrier protein + CO2  (cytosol)
   Genes: (g.207058.CDS.2120 or g.207058.CDS.2763 or g.207058.CDS.210) and (g.207058.CDS.1102 or g.207058.CDS.2951)

30. 4-methyl-3-oxo-pentanoyl-ACPNADP+ oxidoreductase
   4-methyl-3-oxo-pentanoyl-ACP + H+ + NADPH <-> 4-methyl-3-hydroxy-pentanoyl-ACP + NADP+  (cytosol)
   Genes: g.207058.CDS.2417 or g.207058.CDS.2079

31. 4-methyl-3-hydroxy-pentanoyl-ACP hydro-lyase
   4-methyl-3-hydroxy-pentanoyl-ACP -> 4-methyl-trans-pent-2-enoyl-ACP + H2O  (cytosol)
   Genes: g.207058.CDS.815

32. 4-methyl-trans-pent-2-enoyl-ACPNAD+ oxidoreductase (A-specific)
   4-methyl-trans-pent-2-enoyl-ACP + H+ + NADH -> 4-methyl-pentanoyl-ACP + NAD+  (cytosol)
   Genes: g.207058.CDS.648

33. 4-methyl-pentanoyl-ACPmalonyl-[acyl-carrier-protein] C-acyltransferase (decarboxylating)
   4-methyl-pentanoyl-ACP + H+ + Malonyl-[acyl-carrier protein] -> 6-methyl-3-oxo-heptanoyl-ACP + acyl carrier protein + CO2  (cytosol)
   Genes: (g.207058.CDS.2120 or g.207058.CDS.2763 or g.207058.CDS.210) and (g.207058.CDS.1102 or g.207058.CDS.2951)

34. 6-methyl-3-oxo-heptanoyl-ACPNADP+ oxidoreductase
   6-methyl-3-oxo-heptanoyl-ACP + H+ + NADPH <-> 6-methyl-3-hydroxy-heptanoyl-ACP + NADP+  (cytosol)
   Genes: g.207058.CDS.2079 or g.207058.CDS.2417

35. 6-methyl-3-hydroxy-heptanoyl-ACP hydro-lyase
   6-methyl-3-hydroxy-heptanoyl-ACP -> 6-methyl-trans-hept-2-enoyl-ACP + H2O  (cytosol)
   Genes: g.207058.CDS.815

36. 6-methyl-trans-hept-2-enoyl-ACPNAD+ oxidoreductase (A-specific)
   6-methyl-trans-hept-2-enoyl-ACP + H+ + NADH -> 6-methyl-heptanoyl-ACP + NAD+  (cytosol)
   Genes: g.207058.CDS.648

37. 6-methyl-heptanoyl-ACPmalonyl-[acyl-carrier-protein] C-acyltransferase (decarboxylating)
   6-methyl-heptanoyl-ACP + H+ + Malonyl-[acyl-carrier protein] -> 8-methyl-3-oxo-nonanoyl-ACP + acyl carrier protein + CO2  (cytosol)
   Genes: (g.207058.CDS.2120 or g.207058.CDS.210 or g.207058.CDS.2763) and (g.207058.CDS.1102 or g.207058.CDS.2951)

38. 8-methyl-3-oxo-nonanoyl-ACPNADP+ oxidoreductase
   8-methyl-3-oxo-nonanoyl-ACP + H+ + NADPH <-> 8-methyl-3-hydroxy-nonanoyl-ACP + NADP+  (cytosol)
   Genes: g.207058.CDS.2417 or g.207058.CDS.2079

39. 8-methyl-3-hydroxy-nonanoyl-ACP hydro-lyase
   8-methyl-3-hydroxy-nonanoyl-ACP -> 8-methyl-trans-non-2-enoyl-ACP + H2O  (cytosol)
   Genes: g.207058.CDS.815

40. 8-methyl-trans-non-2-enoyl-ACPNAD+ oxidoreductase (A-specific)
   8-methyl-trans-non-2-enoyl-ACP + H+ + NADH -> 8-methyl-nonanoyl-ACP + NAD+  (cytosol)
   Genes: g.207058.CDS.648

41. 8-methyl-nonanoyl-ACPmalonyl-[acyl-carrier-protein] C-acyltransferase (decarboxylating)
   8-methyl-nonanoyl-ACP + H+ + Malonyl-[acyl-carrier protein] -> 10-methyl-3-oxo-undecanoyl-ACP + acyl carrier protein + CO2  (cytosol)
   Genes: (g.207058.CDS.2951 or g.207058.CDS.1102) and (g.207058.CDS.2120 or g.207058.CDS.210 or g.207058.CDS.2763)

42. 10-methyl-3-oxo-undecanoyl-ACPNADP+ oxidoreductase
   10-methyl-3-oxo-undecanoyl-ACP + H+ + NADPH <-> 10-methyl-3-hydroxy-undecanoyl-ACP + NADP+  (cytosol)
   Genes: g.207058.CDS.2417 or g.207058.CDS.2079

43. 10-methyl-3-hydroxy-undecanoyl-ACP hydro-lyase
   10-methyl-3-hydroxy-undecanoyl-ACP -> 10-methyl-trans-undec-2-enoyl-ACP + H2O  (cytosol)
   Genes: g.207058.CDS.815

44. 10-methyl-trans-undec-2-enoyl-ACPNAD+ oxidoreductase (A-specific)
   10-methyl-trans-undec-2-enoyl-ACP + H+ + NADH -> 10-methyl-undecanoyl-ACP + NAD+  (cytosol)
   Genes: g.207058.CDS.648

45. 10-methyl-undecanoyl-ACPmalonyl-[acyl-carrier-protein] C-acyltransferase (decarboxylating)
   10-methyl-undecanoyl-ACP + H+ + Malonyl-[acyl-carrier protein] -> 12-methyl-3-oxo-tridecanoyl-ACP + acyl carrier protein + CO2  (cytosol)
   Genes: (g.207058.CDS.1102 or g.207058.CDS.2951) and (g.207058.CDS.2120 or g.207058.CDS.210 or g.207058.CDS.2763)

46. 12-methyl-3-oxo-tridecanoyl-ACPNADP+ oxidoreductase
   12-methyl-3-oxo-tridecanoyl-ACP + H+ + NADPH <-> 12-methyl-3-hydroxy-tridecanoyl-ACP + NADP+  (cytosol)
   Genes: g.207058.CDS.2417 or g.207058.CDS.2079

47. 12-methyl-3-hydroxy-tridecanoyl-ACP hydro-lyase
   12-methyl-3-hydroxy-tridecanoyl-ACP -> 12-methyl-trans-tridec-2-enoyl-ACP + H2O  (cytosol)
   Genes: g.207058.CDS.815

48. 12-methyl-trans-tridec-2-enoyl-ACPNAD+ oxidoreductase (A-specific)
   12-methyl-trans-tridec-2-enoyl-ACP + H+ + NADH -> 12-methyl-tridecanoyl-ACP + NAD+  (cytosol)
   Genes: g.207058.CDS.648

49. 12-methyl-tridecanoyl-ACPmalonyl-[acyl-carrier-protein] C-acyltransferase (decarboxylating)
   12-methyl-tridecanoyl-ACP + H+ + Malonyl-[acyl-carrier protein] -> 14-methyl-3-oxo-pentadecanoyl-ACP + acyl carrier protein + CO2  (cytosol)
   Genes: (g.207058.CDS.1102 or g.207058.CDS.2951) and (g.207058.CDS.2763 or g.207058.CDS.210 or g.207058.CDS.2120)

50. 14-methyl-3-oxo-pentadecanoyl-ACPNADP+ oxidoreductase
   14-methyl-3-oxo-pentadecanoyl-ACP + H+ + NADPH <-> 14-methyl-3-hydroxy-pentadecanoyl-ACP + NADP+  (cytosol)
   Genes: g.207058.CDS.2079 or g.207058.CDS.2417

51. 14-methyl-3-hydroxy-pentadecanoyl-ACP hydro-lyase
   14-methyl-3-hydroxy-pentadecanoyl-ACP -> 14-methyl-trans-pentadec-2-enoyl-ACP + H2O  (cytosol)
   Genes: g.207058.CDS.815

52. 14-methyl-trans-pentadec-2-enoyl-ACPNAD+ oxidoreductase (A-specific)
   14-methyl-trans-pentadec-2-enoyl-ACP + H+ + NADH -> 14-methyl-pentadecanoyl-ACP + NAD+  (cytosol)
   Genes: g.207058.CDS.648

53. 3-methylbutanoyl-ACPmalonyl-[acyl-carrier-protein] C-acyltransferase (decarboxylating)
   3-methylbutanoyl-ACP,isovaleryl-ACP + H+ + Malonyl-[acyl-carrier protein] -> 5-methyl-3-oxo-hexanoyl-ACP + acyl carrier protein + CO2  (cytosol)
   Genes: (g.207058.CDS.2763 or g.207058.CDS.210 or g.207058.CDS.2120) and (g.207058.CDS.2951 or g.207058.CDS.1102)

54. 5-methyl-3-oxo-hexanoyl-ACPNADP+ oxidoreductase
   5-methyl-3-oxo-hexanoyl-ACP + H+ + NADPH <-> 5-methyl-3-hydroxy-hexanoyl-ACP + NADP+  (cytosol)
   Genes: g.207058.CDS.2417 or g.207058.CDS.2079

55. 5-methyl-3-hydroxy-hexanoyl-ACP hydro-lyase
   5-methyl-3-hydroxy-hexanoyl-ACP -> 5-methyl-trans-hex-2-enoyl-ACP + H2O  (cytosol)
   Genes: g.207058.CDS.815

56. 5-methyl-trans-hex-2-enoyl-ACPNAD+ oxidoreductase (A-specific)
   5-methyl-trans-hex-2-enoyl-ACP + H+ + NADH -> 5-methyl-hexanoyl-ACP + NAD+  (cytosol)
   Genes: g.207058.CDS.648

57. 5-methyl-hexanoyl-ACPmalonyl-[acyl-carrier-protein] C-acyltransferase (decarboxylating)
   5-methyl-hexanoyl-ACP + H+ + Malonyl-[acyl-carrier protein] -> 7-methyl-3-oxo-octanoyl-ACP + acyl carrier protein + CO2  (cytosol)
   Genes: (g.207058.CDS.1102 or g.207058.CDS.2951) and (g.207058.CDS.2120 or g.207058.CDS.2763 or g.207058.CDS.210)

58. 7-methyl-3-oxo-octanoyl-ACPNADP+ oxidoreductase
   7-methyl-3-oxo-octanoyl-ACP + H+ + NADPH <-> 7-methyl-3-hydroxy-octanoyl-ACP + NADP+  (cytosol)
   Genes: g.207058.CDS.2079 or g.207058.CDS.2417

59. 7-methyl-3-hydroxy-octanoyl-ACP hydro-lyase
   7-methyl-3-hydroxy-octanoyl-ACP -> 7-methyl-trans-oct-2-enoyl-ACP + H2O  (cytosol)
   Genes: g.207058.CDS.815

60. 7-methyl-trans-oct-2-enoyl-ACPNAD+ oxidoreductase (A-specific)
   7-methyl-trans-oct-2-enoyl-ACP + H+ + NADH -> 7-methyl-octanoyl-ACP + NAD+  (cytosol)
   Genes: g.207058.CDS.648

61. 7-methyl-octanoyl-ACPmalonyl-[acyl-carrier-protein] C-acyltransferase (decarboxylating)
   7-methyl-octanoyl-ACP + H+ + Malonyl-[acyl-carrier protein] -> 9-methyl-3-oxo-decanoyl-ACP + acyl carrier protein + CO2  (cytosol)
   Genes: (g.207058.CDS.2763 or g.207058.CDS.210 or g.207058.CDS.2120) and (g.207058.CDS.1102 or g.207058.CDS.2951)

62. 9-methyl-3-oxo-decanoyl-ACPNADP+ oxidoreductase
   9-methyl-3-oxo-decanoyl-ACP + H+ + NADPH <-> 9-methyl-3-hydroxy-decanoyl-ACP + NADP+  (cytosol)
   Genes: g.207058.CDS.2417 or g.207058.CDS.2079

63. 9-methyl-3-hydroxy-decanoyl-ACP hydro-lyase
   9-methyl-3-hydroxy-decanoyl-ACP -> 9-methyl-trans-dec-2-enoyl-ACP + H2O  (cytosol)
   Genes: g.207058.CDS.815

64. 9-methyl-trans-dec-2-enoyl-ACPNAD+ oxidoreductase (A-specific)
   9-methyl-trans-dec-2-enoyl-ACP + H+ + NADH -> 9-methyl-decanoyl-ACP + NAD+  (cytosol)
   Genes: g.207058.CDS.648

65. 9-methyl-decanoyl-ACPmalonyl-[acyl-carrier-protein] C-acyltransferase (decarboxylating)
   9-methyl-decanoyl-ACP + H+ + Malonyl-[acyl-carrier protein] -> 11-methyl-3-oxo-dodecanoyl-ACP + acyl carrier protein + CO2  (cytosol)
   Genes: (g.207058.CDS.1102 or g.207058.CDS.2951) and (g.207058.CDS.2120 or g.207058.CDS.210 or g.207058.CDS.2763)

66. 11-methyl-3-oxo-dodecanoyl-ACPNADP+ oxidoreductase
   11-methyl-3-oxo-dodecanoyl-ACP + H+ + NADPH <-> 11-methyl-3-hydroxy-dodecanoyl-ACP + NADP+  (cytosol)
   Genes: g.207058.CDS.2079 or g.207058.CDS.2417

67. 11-methyl-3-hydroxy-dodecanoyl-ACP hydro-lyase
   11-methyl-3-hydroxy-dodecanoyl-ACP -> 11-methyl-trans-dodec-2-enoyl-ACP + H2O  (cytosol)
   Genes: g.207058.CDS.815

68. 11-methyl-trans-dodec-2-enoyl-ACPNAD+ oxidoreductase (A-specific)
   11-methyl-trans-dodec-2-enoyl-ACP + H+ + NADH -> 11-methyl-dodecanoyl-ACP + NAD+  (cytosol)
   Genes: g.207058.CDS.648

69. 11-methyl-dodecanoyl-ACPmalonyl-[acyl-carrier-protein] C-acyltransferase (decarboxylating)
   11-methyl-dodecanoyl-ACP + H+ + Malonyl-[acyl-carrier protein] -> 13-methyl-3-oxo-tetra-decanoyl-ACP + acyl carrier protein + CO2  (cytosol)
   Genes: (g.207058.CDS.2951 or g.207058.CDS.1102) and (g.207058.CDS.2120 or g.207058.CDS.2763 or g.207058.CDS.210)

70. 13-methyl-3-oxo-tetra-decanoyl-ACPNADP+ oxidoreductase
   13-methyl-3-oxo-tetra-decanoyl-ACP + H+ + NADPH <-> 13-methyl-3-hydroxy-tetra-decanoyl-ACP + NADP+  (cytosol)
   Genes: g.207058.CDS.2417 or g.207058.CDS.2079

71. 13-methyl-3-hydroxy-tetra-decanoyl-ACP hydro-lyase
   13-methyl-3-hydroxy-tetra-decanoyl-ACP -> 13-methyl-trans-tetra-dec-2-enoyl-ACP + H2O  (cytosol)
   Genes: g.207058.CDS.815

72. 13-methyl-trans-tetra-dec-2-enoyl-ACPNAD+ oxidoreductase (A-specific)
   13-methyl-trans-tetra-dec-2-enoyl-ACP + H+ + NADH -> 13-methyl-tetra-decanoyl-ACP + NAD+  (cytosol)
   Genes: g.207058.CDS.648

73. 13-methyl-tetra-decanoyl-ACPmalonyl-[acyl-carrier-protein] C-acyltransferase (decarboxylating)
   13-methyl-tetra-decanoyl-ACP + H+ + Malonyl-[acyl-carrier protein] -> 15-methyl-3-oxo-hexa-decanoyl-ACP + acyl carrier protein + CO2  (cytosol)
   Genes: (g.207058.CDS.2763 or g.207058.CDS.210 or g.207058.CDS.2120) and (g.207058.CDS.1102 or g.207058.CDS.2951)

74. 15-methyl-3-oxo-hexa-decanoyl-ACPNADP+ oxidoreductase
   15-methyl-3-oxo-hexa-decanoyl-ACP + H+ + NADPH <-> 15-methyl-3-hydroxy-hexa-decanoyl-ACP + NADP+  (cytosol)
   Genes: g.207058.CDS.2079 or g.207058.CDS.2417

75. 15-methyl-3-hydroxy-hexa-decanoyl-ACP hydro-lyase
   15-methyl-3-hydroxy-hexa-decanoyl-ACP -> 15-methyl-trans-hexa-dec-2-enoyl-ACP + H2O  (cytosol)
   Genes: g.207058.CDS.815

76. 15-methyl-trans-hexa-dec-2-enoyl-ACPNAD+ oxidoreductase (A-specific)
   15-methyl-trans-hexa-dec-2-enoyl-ACP + H+ + NADH -> 15-methyl-hexa-decanoyl-ACP + NAD+  (cytosol)
   Genes: g.207058.CDS.648

77. 4-methyl-3-oxo-hexanoyl-ACPmalonyl-[acyl-carrier-protein] C-acyltransferase (decarboxylating)
   2-methylbutanoyl-ACP,2-methylbutyryl-ACP + H+ + Malonyl-[acyl-carrier protein] -> 4-methyl-3-oxo-hexanoyl-ACP + acyl carrier protein + CO2  (cytosol)
   Genes: (g.207058.CDS.2763 or g.207058.CDS.210 or g.207058.CDS.2120) and (g.207058.CDS.1102 or g.207058.CDS.2951)

78. 4-methyl-3-oxo-hexanoyl-ACPNADP+ oxidoreductase
   4-methyl-3-oxo-hexanoyl-ACP + H+ + NADPH <-> 4-methyl-3-hydroxy-hexanoyl-ACP + NADP+  (cytosol)
   Genes: g.207058.CDS.2079 or g.207058.CDS.2417

79. 4-methyl-3-hydroxy-hexanoyl-ACP hydro-lyase
   4-methyl-3-hydroxy-hexanoyl-ACP -> 4-methyl-trans-hex-2-enoyl-ACP + H2O  (cytosol)
   Genes: g.207058.CDS.815

80. 4-methyl-trans-hex-2-enoyl-ACPNAD+ oxidoreductase (A-specific)
   4-methyl-trans-hex-2-enoyl-ACP + H+ + NADH -> 4-methyl-hexanoyl-ACP + NAD+  (cytosol)
   Genes: g.207058.CDS.648

81. 4-methyl-hexanoyl-ACPmalonyl-[acyl-carrier-protein] C-acyltransferase (decarboxylating)
   4-methyl-hexanoyl-ACP + H+ + Malonyl-[acyl-carrier protein] -> 6-methyl-3-oxo-octanoyl-ACP + acyl carrier protein + CO2  (cytosol)
   Genes: (g.207058.CDS.2951 or g.207058.CDS.1102) and (g.207058.CDS.2763 or g.207058.CDS.210 or g.207058.CDS.2120)

82. 6-methyl-3-oxo-octanoyl-ACPNADP+ oxidoreductase
   6-methyl-3-oxo-octanoyl-ACP + H+ + NADPH <-> 6-methyl-3-hydroxy-octanoyl-ACP + NADP+  (cytosol)
   Genes: g.207058.CDS.2079 or g.207058.CDS.2417

83. 6-methyl-3-hydroxy-octanoyl-ACP hydro-lyase
   6-methyl-3-hydroxy-octanoyl-ACP -> 6-methyl-trans-oct-2-enoyl-ACP + H2O  (cytosol)
   Genes: g.207058.CDS.815

84. 6-methyl-trans-oct-2-enoyl-ACPNAD+ oxidoreductase (A-specific)
   6-methyl-trans-oct-2-enoyl-ACP + H+ + NADH -> 6-methyl-octanoyl-ACP + NAD+  (cytosol)
   Genes: g.207058.CDS.648

85. 6-methyl-octanoyl-ACPmalonyl-[acyl-carrier-protein] C-acyltransferase (decarboxylating)
   6-methyl-octanoyl-ACP + H+ + Malonyl-[acyl-carrier protein] -> 8-methyl-3-oxo-decanoyl-ACP + acyl carrier protein + CO2  (cytosol)
   Genes: (g.207058.CDS.2951 or g.207058.CDS.1102) and (g.207058.CDS.2763 or g.207058.CDS.210 or g.207058.CDS.2120)

86. 8-methyl-3-oxo-decanoyl-ACPNADP+ oxidoreductase
   8-methyl-3-oxo-decanoyl-ACP + H+ + NADPH <-> 8-methyl-3-hydroxy-decanoyl-ACP + NADP+  (cytosol)
   Genes: g.207058.CDS.2417 or g.207058.CDS.2079

87. 8-methyl-3-hydroxy-decanoyl-ACP hydro-lyase
   8-methyl-3-hydroxy-decanoyl-ACP -> 8-methyl-trans-dec-2-enoyl-ACP + H2O  (cytosol)
   Genes: g.207058.CDS.815

88. 8-methyl-trans-dec-2-enoyl-ACPNAD+ oxidoreductase (A-specific)
   8-methyl-trans-dec-2-enoyl-ACP + H+ + NADH -> 8-methyl-decanoyl-ACP + NAD+  (cytosol)
   Genes: g.207058.CDS.648

89. 8-methyl-decanoyl-ACPmalonyl-[acyl-carrier-protein] C-acyltransferase (decarboxylating)
   8-methyl-decanoyl-ACP + H+ + Malonyl-[acyl-carrier protein] -> 10-methyl-3-oxo-dodecanoyl-ACP + acyl carrier protein + CO2  (cytosol)
   Genes: (g.207058.CDS.1102 or g.207058.CDS.2951) and (g.207058.CDS.2120 or g.207058.CDS.210 or g.207058.CDS.2763)

90. 10-methyl-3-oxo-dodecanoyl-ACPNADP+ oxidoreductase
   10-methyl-3-oxo-dodecanoyl-ACP + H+ + NADPH <-> 10-methyl-3-hydroxy-dodecanoyl-ACP + NADP+  (cytosol)
   Genes: g.207058.CDS.2417 or g.207058.CDS.2079

91. 10-methyl-3-hydroxy-dodecanoyl-ACP hydro-lyase
   10-methyl-3-hydroxy-dodecanoyl-ACP -> 10-methyl-trans-dodec-2-enoyl-ACP + H2O  (cytosol)
   Genes: g.207058.CDS.815

92. 10-methyl-trans-dodec-2-enoyl-ACPNAD+ oxidoreductase (A-specific)
   10-methyl-trans-dodec-2-enoyl-ACP + H+ + NADH -> 10-methyl-dodecanoyl-ACP + NAD+  (cytosol)
   Genes: g.207058.CDS.648

93. 10-methyl-dodecanoyl-ACPmalonyl-[acyl-carrier-protein] C-acyltransferase (decarboxylating)
   10-methyl-dodecanoyl-ACP + H+ + Malonyl-[acyl-carrier protein] -> 12-methyl-3-oxo-tetra-decanoyl-ACP + acyl carrier protein + CO2  (cytosol)
   Genes: (g.207058.CDS.2763 or g.207058.CDS.210 or g.207058.CDS.2120) and (g.207058.CDS.2951 or g.207058.CDS.1102)

94. 12-methyl-3-oxo-tetra-decanoyl-ACPNADP+ oxidoreductase
   12-methyl-3-oxo-tetra-decanoyl-ACP + H+ + NADPH <-> 12-methyl-3-hydroxy-tetra-decanoyl-ACP + NADP+  (cytosol)
   Genes: g.207058.CDS.2079 or g.207058.CDS.2417

95. 12-methyl-3-hydroxy-tetra-decanoyl-ACP hydro-lyase
   12-methyl-3-hydroxy-tetra-decanoyl-ACP -> 12-methyl-trans-tetra-dec-2-enoyl-ACP + H2O  (cytosol)
   Genes: g.207058.CDS.815

96. 12-methyl-trans-tetra-dec-2-enoyl-ACPNAD+ oxidoreductase (A-specific)
   12-methyl-trans-tetra-dec-2-enoyl-ACP + H+ + NADH -> 12-methyl-tetra-decanoyl-ACP + NAD+  (cytosol)
   Genes: g.207058.CDS.648

97. 12-methyl-tetra-decanoyl-ACPmalonyl-[acyl-carrier-protein] C-acyltransferase (decarboxylating)
   12-methyl-tetra-decanoyl-ACP + H+ + Malonyl-[acyl-carrier protein] -> 14-methyl-3-oxo-hexa-decanoyl-ACP + acyl carrier protein + CO2  (cytosol)
   Genes: (g.207058.CDS.2951 or g.207058.CDS.1102) and (g.207058.CDS.2120 or g.207058.CDS.2763 or g.207058.CDS.210)

98. 14-methyl-3-oxo-hexa-decanoyl-ACPNADP+ oxidoreductase
   14-methyl-3-oxo-hexa-decanoyl-ACP + H+ + NADPH <-> 14-methyl-3-hydroxy-hexa-decanoyl-ACP + NADP+  (cytosol)
   Genes: g.207058.CDS.2079 or g.207058.CDS.2417

99. 14-methyl-3-hydroxy-hexa-decanoyl-ACP hydro-lyase
   14-methyl-3-hydroxy-hexa-decanoyl-ACP -> 14-methyl-trans-hexa-dec-2-enoyl-ACP + H2O  (cytosol)
   Genes: g.207058.CDS.815

100. 14-methyl-trans-hexa-dec-2-enoyl-ACPNAD+ oxidoreductase (A-specific)
   14-methyl-trans-hexa-dec-2-enoyl-ACP + H+ + NADH -> 14-methyl-hexa-decanoyl-ACP + NAD+  (cytosol)
   Genes: g.207058.CDS.648

101. fatty-acid--CoA ligase (tetradecanoate)
   ATP + CoA + tetradecanoate (n-C14:0) <-> AMP + Diphosphate + Tetradecanoyl-CoA (n-C14:0CoA)  (cytosol)
   Genes: g.207058.CDS.1150 or g.207058.CDS.884 or g.207058.CDS.411 or g.207058.CDS.2969 or g.207058.CDS.1342

102. C160 Fatty Acid Activation
   ATP + CoA + Hexadecanoate (n-C16:0) -> AMP + Palmitoyl-CoA (n-C16:0CoA) + Diphosphate  (cytosol)
   Genes: g.207058.CDS.1342 or g.207058.CDS.2969 or g.207058.CDS.884 or g.207058.CDS.411 or g.207058.CDS.1150

103. Fatty-Acid- Coenzyme A Ligase (Hexadecenoate)
   ATP + CoA + Hexadecenoate (n-C16:1) <-> AMP + Hexadecenoyl-CoA (n-C16:1CoA) + Diphosphate  (cytosol)
   Genes: g.207058.CDS.884 or g.207058.CDS.2969 or g.207058.CDS.411 or g.207058.CDS.1342 or g.207058.CDS.1150

104. C180 Fatty Acid Activation
   ATP + CoA + octadecanoate (n-C18:0) -> AMP + Diphosphate + Stearoyl-CoA (n-C18:0CoA)  (cytosol)
   Genes: g.207058.CDS.1342 or g.207058.CDS.2969 or g.207058.CDS.884 or g.207058.CDS.411 or g.207058.CDS.1150

105. C181 Fatty Acid Activation
   ATP + CoA + octadecenoate (n-C18:1) -> AMP + Octadecenoyl-CoA (n-C18:1CoA) + Diphosphate  (cytosol)
   Genes: g.207058.CDS.884 or g.207058.CDS.2969 or g.207058.CDS.411 or g.207058.CDS.1342 or g.207058.CDS.1150

106. fatty-acid--CoA ligase (ANTEISO15)
   ATP + CoA + Fatty acid (Anteiso-C15:0) <-> fa4coa,Anteiso-C15:0 CoA Anteisopentadecanoyl-CoA + AMP + Diphosphate  (cytosol)
   Genes: g.207058.CDS.884 or g.207058.CDS.2969 or g.207058.CDS.411 or g.207058.CDS.1342 or g.207058.CDS.1150

107. fatty-acid--CoA ligase (ANTEISO17)
   ATP + CoA + Fatty acid (Anteiso-C17:0) <-> fa12coa,Anteiso-C17:0 CoA Anteisoheptadecanoyl-CoA + AMP + Diphosphate  (cytosol)
   Genes: g.207058.CDS.1150 or g.207058.CDS.1342 or g.207058.CDS.884 or g.207058.CDS.411 or g.207058.CDS.2969

108. fatty-acid--CoA ligase (ISO14)
   ATP + CoA + Fatty acid (Iso-C14:0) <-> AMP + fa1coa,Iso-C14:0 CoA Isotetradecanoyl-CoA + Diphosphate  (cytosol)
   Genes: g.207058.CDS.1342 or g.207058.CDS.884 or g.207058.CDS.411 or g.207058.CDS.2969 or g.207058.CDS.1150

109. fatty-acid--CoA ligase (ISO15)
   ATP + CoA + Fatty acid (Iso-C15:0) <-> AMP + fa3coa,Iso-C15:0 CoA Isopentadecanoyl-CoA + Diphosphate  (cytosol)
   Genes: g.207058.CDS.1342 or g.207058.CDS.884 or g.207058.CDS.2969 or g.207058.CDS.411 or g.207058.CDS.1150

110. fatty-acid--CoA ligase (ISO16)
   ATP + CoA + Fatty acid (iso-C16:0) <-> AMP + fa6coa,Iso-C16:0 CoA Isohexadecanoyl-CoA + Diphosphate  (cytosol)
   Genes: g.207058.CDS.2969 or g.207058.CDS.884 or g.207058.CDS.411 or g.207058.CDS.1342 or g.207058.CDS.1150

111. fatty-acid--CoA ligase (ISO17)
   ATP + CoA + Fatty acid (Iso-C17:0) <-> AMP + fa11coa, Iso-C17:0 CoA Isoheptadecanoyl-CoA + Diphosphate  (cytosol)
   Genes: g.207058.CDS.1150 or g.207058.CDS.1342 or g.207058.CDS.2969 or g.207058.CDS.884 or g.207058.CDS.411

112. beta-ketoacyl-ACP synthase, EC 2.3.1.-, 2.3.1.179, 2.3.1.180
   Acetyl-ACP + H+ + Malonyl-[acyl-carrier protein] -> acyl carrier protein + Acetoacetyl-ACP + CO2  (cytosol)
   Genes: ((g.207058.CDS.2120 or g.207058.CDS.2763 or g.207058.CDS.210) and (g.207058.CDS.1102 or g.207058.CDS.2951)) or g.207058.CDS.2781

113. 3-oxoacyl-[acyl-carrier-protein] reductase (n-C4:0), EC 1.1.1.100
   Acetoacetyl-ACP + H+ + NADPH <-> (3R)-3-Hydroxyacyl-[acyl-carrier protein] + NADP+  (cytosol)
   Genes: g.207058.CDS.2079 or g.207058.CDS.2417

114. 3-hydroxyacyl-[acyl-carrier-protein] dehydratase (n-C4:0), EC 4.2.1.58
   (3R)-3-Hydroxyacyl-[acyl-carrier protein] -> But-2-enoyl-[acyl-carrier protein] + H2O  (cytosol)
   Genes: g.207058.CDS.815

115. enoyl-[acyl-carrier-protein] reductase (NADH) (n-C4:0), EC 2.3.1.-
   But-2-enoyl-[acyl-carrier protein] + H+ + NADH -> Butyryl-ACP (n-C4:0ACP) + NAD+  (cytosol)
   Genes: g.207058.CDS.648

116. 3-oxoacyl-[acyl-carrier-protein] synthase (n-C6:0), EC 2.3.1.86
   Butyryl-ACP (n-C4:0ACP) + H+ + Malonyl-[acyl-carrier protein] -> 3-Oxohexanoyl-[acyl-carrier protein] + acyl carrier protein + CO2  (cytosol)
   Genes: ((g.207058.CDS.2951 or g.207058.CDS.1102) and (g.207058.CDS.2120 or g.207058.CDS.2763 or g.207058.CDS.210)) or g.207058.CDS.2781

117. 3-oxoacyl-[acyl-carrier-protein] reductase (n-C6:0), EC 1.1.1.100, 2.3.1.-, 2.3.1.85
   3-Oxohexanoyl-[acyl-carrier protein] + H+ + NADPH <-> (R)-3-Hydroxyhexanoyl-[acyl-carrier protein] + NADP+  (cytosol)
   Genes: g.207058.CDS.2079 or g.207058.CDS.2417

118. 3-hydroxyacyl-[acyl-carrier-protein] dehydratase (n-C6:0), EC 2.3.1.-, 2.3.1.85, 2.3.1.86
   (R)-3-Hydroxyhexanoyl-[acyl-carrier protein] -> H2O + trans-Hex-2-enoyl-[acyl-carrier protein]  (cytosol)
   Genes: g.207058.CDS.815

119. enoyl-[acyl-carrier-protein] reductase (NADH) (n-C6:0), EC 2.3.1.-
   H+ + NADH + trans-Hex-2-enoyl-[acyl-carrier protein] -> Hexanoyl-ACP (n-C6:0ACP) + NAD+  (cytosol)
   Genes: g.207058.CDS.648

120. 3-oxoacyl-[acyl-carrier-protein] synthase (n-C8:0), EC 2.3.1.86
   H+ + Hexanoyl-ACP (n-C6:0ACP) + Malonyl-[acyl-carrier protein] -> 3-Oxooctanoyl-[acyl-carrier protein] + acyl carrier protein + CO2  (cytosol)
   Genes: ((g.207058.CDS.1102 or g.207058.CDS.2951) and (g.207058.CDS.210 or g.207058.CDS.2763 or g.207058.CDS.2120)) or g.207058.CDS.2781

121. 3-oxoacyl-[acyl-carrier-protein] reductase (n-C8:0), EC 1.1.1.100, 2.3.1.-, 2.3.1.85
   3-Oxooctanoyl-[acyl-carrier protein] + H+ + NADPH <-> (R)-3-Hydroxyoctanoyl-[acyl-carrier protein] + NADP+  (cytosol)
   Genes: g.207058.CDS.2079 or g.207058.CDS.2417

122. 3-hydroxyacyl-[acyl-carrier-protein] dehydratase (n-C8:0), EC 2.3.1.-, 2.3.1.85, 2.3.1.86
   (R)-3-Hydroxyoctanoyl-[acyl-carrier protein] -> H2O + trans-Oct-2-enoyl-[acyl-carrier protein]  (cytosol)
   Genes: g.207058.CDS.815

123. enoyl-[acyl-carrier-protein] reductase (NADH) (n-C8:0), EC 2.3.1.-
   H+ + NADH + trans-Oct-2-enoyl-[acyl-carrier protein] -> NAD+ + Octanoyl-ACP (n-C8:0ACP)  (cytosol)
   Genes: g.207058.CDS.648

124. 3-oxoacyl-[acyl-carrier-protein] synthase (n-C10:0), EC 2.3.1.86
   H+ + Malonyl-[acyl-carrier protein] + Octanoyl-ACP (n-C8:0ACP) -> 3-Oxodecanoyl-[acyl-carrier protein] + acyl carrier protein + CO2  (cytosol)
   Genes: ((g.207058.CDS.1102 or g.207058.CDS.2951) and (g.207058.CDS.210 or g.207058.CDS.2763 or g.207058.CDS.2120)) or g.207058.CDS.2781

125. 3-oxoacyl-[acyl-carrier-protein] reductase (n-C10:0), EC 1.1.1.100, 2.3.1.-, 2.3.1.85
   3-Oxodecanoyl-[acyl-carrier protein] + H+ + NADPH <-> (R)-3-Hydroxydecanoyl-[acyl-carrier protein] + NADP+  (cytosol)
   Genes: g.207058.CDS.2417 or g.207058.CDS.2079

126. 3-hydroxyacyl-[acyl-carrier-protein] dehydratase (n-C10:0), EC 2.3.1.-, 2.3.1.85, 2.3.1.86
   (R)-3-Hydroxydecanoyl-[acyl-carrier protein] -> H2O + trans-Dec-2-enoyl-[acyl-carrier protein]  (cytosol)
   Genes: g.207058.CDS.815

127. enoyl-[acyl-carrier-protein] reductase (NADH) (n-C10:0), EC 2.3.1.-
   H+ + NADH + trans-Dec-2-enoyl-[acyl-carrier protein] -> Decanoyl-ACP (n-C10:0ACP) + NAD+  (cytosol)
   Genes: g.207058.CDS.648

128. 3-oxoacyl-[acyl-carrier-protein] synthase (n-C12:0), EC 2.3.1.86
   Decanoyl-ACP (n-C10:0ACP) + H+ + Malonyl-[acyl-carrier protein] -> 3-Oxododecanoyl-[acyl-carrier protein] + acyl carrier protein + CO2  (cytosol)
   Genes: ((g.207058.CDS.2951 or g.207058.CDS.1102) and (g.207058.CDS.2763 or g.207058.CDS.210 or g.207058.CDS.2120)) or g.207058.CDS.2781

129. 3-oxoacyl-[acyl-carrier-protein] reductase (n-C12:0), EC 1.1.1.100, 2.3.1.-, 2.3.1.85
   3-Oxododecanoyl-[acyl-carrier protein] + H+ + NADPH <-> (R)-3-Hydroxydodecanoyl-[acyl-carrier protein] + NADP+  (cytosol)
   Genes: g.207058.CDS.2079 or g.207058.CDS.2417

130. 3-hydroxyacyl-[acyl-carrier-protein] dehydratase (n-C12:0), EC 2.3.1.-, 2.3.1.85, 2.3.1.86
   (R)-3-Hydroxydodecanoyl-[acyl-carrier protein] -> H2O + trans-Dodec-2-enoyl-[acyl-carrier protein]  (cytosol)
   Genes: g.207058.CDS.815

131. enoyl-[acyl-carrier-protein] reductase (NADH) (n-C12:0), EC 2.3.1.-
   H+ + NADH + trans-Dodec-2-enoyl-[acyl-carrier protein] -> Dodecanoyl-ACP (n-C12:0ACP) + NAD+  (cytosol)
   Genes: g.207058.CDS.648

132. Palmitoyl Coenzyme A Hydrolase
   arachidyl coenzyme A + H2O <-> arachidate + CoA + H+  (cytosol)
   Genes: g.207058.CDS.1880